B_fragilis_HM_712 (behzadk/ParaGEM): Transport, extracellular
Organism: an organism or community that the file does not name
39 reactions and 21 genes.
The model file names no subsystems; reactions are grouped by the subsystem or pathway that their identifiers have in BiGG, VMH, KEGG or MetaCyc, so a group may be only a fragment of its pathway.

reaction | equation | compartment | EC | gene rule | PMID
ACALDt: Acetaldehyde reversible transport | Acetaldehyde [extracellular space] <=> Acetaldehyde [cytosol] | several | - | none (spontaneous) | -
ADEt2: Adenine transport in via proton symport | Adenine [extracellular space] + H+ [extracellular space] => Adenine [cytosol] + H+ [cytosol] | several | - | EIY44398_1 | -
ALAt2r: L alanine reversible transport via proton symport | L-Alanine [extracellular space] + H+ [extracellular space] <=> L-Alanine [cytosol] + H+ [cytosol] | several | - | EIY44395_1 | -
ARAB_Dt: D arabinose reversible transport | D Arabinose [extracellular space] <=> D Arabinose [cytosol] | several | - | - | -
ARGt2r: L arganine reversible transport via proton symport | L-Arginine [extracellular space] + H+ [extracellular space] => L-Arginine [cytosol] + H+ [cytosol] | several | - | EIY51232_1 | -
ASPt2_3: L-asparate transport via proton symport (3 H) | L-Aspartate [extracellular space] + 3 H+ [extracellular space] => L-Aspartate [cytosol] + 3 H+ [cytosol] | several | - | EIY42158_1 | -
CHLt2: Choline transport via proton symport | Choline [extracellular space] + H+ [extracellular space] <=> Choline [cytosol] + H+ [cytosol] | several | - | - | -
DADNt2: Deoxyadenosine transport in via proton symport | Deoxyadenosine [extracellular space] + H+ [extracellular space] => Deoxyadenosine [cytosol] + H+ [cytosol] | several | - | EIY50166_1 | -
DCYTt2: Deoxycytidine transport in via proton symport | Deoxycytidine [extracellular space] + H+ [extracellular space] => Deoxycytidine [cytosol] + H+ [cytosol] | several | - | EIY50166_1 | -
DGSNt2: Deoxyguanosine transport in via proton symport | Deoxyguanosine [extracellular space] + H+ [extracellular space] => Deoxyguanosine [cytosol] + H+ [cytosol] | several | - | EIY50166_1 | -
DINSt2: Deoxyinosine transport in via proton symport | Deoxyinosine [extracellular space] + H+ [extracellular space] => Deoxyinosine [cytosol] + H+ [cytosol] | several | - | EIY50166_1 | -
D_LACt2: D lactate transport via proton symport | H+ [extracellular space] + D-Lactate [extracellular space] <=> H+ [cytosol] + D-Lactate [cytosol] | several | - | EIY49282_1 | -
DURIt2: Deoxyuridine transport in via proton symport | Deoxyuridine [extracellular space] + H+ [extracellular space] => Deoxyuridine [cytosol] + H+ [cytosol] | several | - | EIY50166_1 | -
FUCt: L-fucose transport via proton symport | L-Fucose [extracellular space] + H+ [extracellular space] <=> L-Fucose [cytosol] + H+ [cytosol] | several | - | EIY53940_1 | -
FUMt2_3: Fumarate transport via proton symport (3 H) | Fumarate [extracellular space] + 3 H+ [extracellular space] => Fumarate [cytosol] + 3 H+ [cytosol] | several | - | EIY42158_1 | -
GLCt2: D-glucose transport in via proton symport | D-Glucose [extracellular space] + H+ [extracellular space] => D-Glucose [cytosol] + H+ [cytosol] | several | - | EIY45728_1 | -
GLYALDt: Glyceraldehyde facilitated diffusion | D-Glyceraldehyde [extracellular space] <=> D-Glyceraldehyde [cytosol] | several | - | - | -
GLYCLTt2r: Glycolate transport via proton symport, reversible | Glycolate [extracellular space] + H+ [extracellular space] <=> Glycolate [cytosol] + H+ [cytosol] | several | - | - | -
GSNt2: Guanosine transport in via proton symport | Guanosine [extracellular space] + H+ [extracellular space] => Guanosine [cytosol] + H+ [cytosol] | several | - | EIY50166_1 | -
GUAt2r: Guanine reversible transport via proton symport | Guanine [extracellular space] + H+ [extracellular space] => Guanine [cytosol] + H+ [cytosol] | several | - | EIY44398_1 | -
H2Ot: H2O transport via diffusion | H2O [extracellular space] <=> H2O [cytosol] | several | - | none (spontaneous) | -
H2St | Hydrogen sulfide [extracellular space] <=> Hydrogen sulfide [cytosol] | several | - | none (spontaneous) | -
Kt2r: Potassium reversible transport  via proton symport | H+ [extracellular space] + Potassium [extracellular space] => H+ [cytosol] + Potassium [cytosol] | several | - | EIY44354_1 or EIY45311_1 or EIY50418_1 or (EIY45311_1 and EIY51408_1) or (EIY50417_1 and EIY50418_1) | -
LCTSt: Lactose transport via proton symport | H+ [extracellular space] + Lactose [extracellular space] <=> H+ [cytosol] + Lactose [cytosol] | several | - | - | -
MALt2_3: Malate transport via proton symport (3 H) | 3 H+ [extracellular space] + L-Malate [extracellular space] => 3 H+ [cytosol] + L-Malate [cytosol] | several | - | EIY42158_1 | -
MALTTTRabc: Maltotetraose transport via ABC system | ATP [cytosol] + H2O [cytosol] + Maltotetraose [extracellular space] => ADP [cytosol] + H+ [cytosol] + Maltotetraose [cytosol] + Phosphate [cytosol] | several | 3.6.3 | - | -
METt2r: L methionine reversible transport via proton symport | H+ [extracellular space] + L-Methionine [extracellular space] <=> H+ [cytosol] + L-Methionine [cytosol] | several | - | - | -
NAt3_1: Sodium proton antiporter  HNA is 11 | Sodium [cytosol] + H+ [extracellular space] => H+ [cytosol] + Sodium [extracellular space] | several | - | EIY46317_1 or EIY46471_1 or EIY47756_1 or EIY50571_1 | -
NH4t: Ammonia reversible transport | Ammonium [extracellular space] <=> Ammonium [cytosol] | several | - | none (spontaneous) | -
NMNP: NMN permease | NMN [extracellular space] => NMN [cytosol] | several | - | EIY53364_1 | -
NOt: NO transport (diffusion) | Nitric oxide [extracellular space] <=> Nitric oxide [cytosol] | several | - | - | -
PROt2r: L proline reversible transport via proton symport | H+ [extracellular space] + L-Proline [extracellular space] <=> H+ [cytosol] + L-Proline [cytosol] | several | - | EIY45495_1 | -
SO4t4_2: SO4t4 2 | 2 Sodium [extracellular space] + Sulfate [extracellular space] => 2 Sodium [cytosol] + Sulfate [cytosol] | several | - | EIY49143_1 | -
SPMDt3: Spermidine transport out via proton antiport | Spermidine [cytosol] + H+ [extracellular space] => H+ [cytosol] + Spermidine [extracellular space] | several | - | - | -
SUCCt2_3: Succintate transport via proton symport (3 H) | 3 H+ [extracellular space] + Succinate [extracellular space] => 3 H+ [cytosol] + Succinate [cytosol] | several | - | EIY42158_1 | -
SUCCt2r: Succinate transport via proton symport | H+ [extracellular space] + Succinate [extracellular space] <=> H+ [cytosol] + Succinate [cytosol] | several | - | EIY42158_1 | -
URAt: Uracil transport via facilated diffusion | Uracil [extracellular space] <=> Uracil [cytosol] | several | - | EIY47757_1 | -
URIt2: Uridine transport in via proton symport | H+ [extracellular space] + Uridine [extracellular space] => H+ [cytosol] + Uridine [cytosol] | several | - | EIY50166_1 | -
XTSNt2: Xanthosine transport in via proton symport | H+ [extracellular space] + Xanthosine [extracellular space] <=> H+ [cytosol] + Xanthosine [cytosol] | several | - | EIY50166_1 | -